A KEGG organism pathway
Organism: Pelagibacterium nitratireducens (Prokaryotes > Bacteria > Alphaproteobacteria > Pelagibacterium)
The steps and any description are KEGG's general ones. This genome's genes are matched to them by orthology.
Only part of this genome's gene assignments is listed here. (part 4 of 4)

Further reactions:
  Deoxyadenosine <=> Adenine. Deoxyadenosine + Orthophosphate <=> Adenine + 2-Deoxy-D-ribose 1-phosphate (R02557, EC 2.4.2.1). Catalysed by purine-nucleoside phosphorylase: deoD.
  Cob(I)yrinate a,c diamide <=> Adenosyl cobyrinate a,c diamide. Cob(I)yrinate a,c diamide + ATP <=> Adenosyl cobyrinate a,c diamide + Triphosphate (R05220, EC 2.5.1.17). Catalysed by cob(I)alamin adenosyltransferase: cobO.
  1-(5'-Phosphoribosyl)-5-amino-4-imidazolecarboxamide <=> 5-Amino-4-imidazolecarboxyamide. 1-(5'-Phosphoribosyl)-5-amino-4-imidazolecarboxamide + Diphosphate <=> 5-Amino-4-imidazolecarboxyamide + 5-Phospho-alpha-D-ribose 1-diphosphate (R04378, EC 2.4.2.7). Catalysed by adenine phosphoribosyltransferase: V6617_05765.
  Hypoxanthine <=> Adenine. Adenine + H2O <=> Hypoxanthine + Ammonia (R01244, EC 3.5.4.2). Catalysed by adenine deaminase: ade (V6617_05580).
  Hypoxanthine <=> Deoxyinosine. Deoxyinosine + Orthophosphate <=> Hypoxanthine + 2-Deoxy-D-ribose 1-phosphate (R02748, EC 2.4.2.1). Catalysed by purine-nucleoside phosphorylase: deoD.
  Dimethylallyl diphosphate <=> tRNA containing 6-isopentenyladenosine. Dimethylallyl diphosphate + tRNA adenine <=> Diphosphate + tRNA containing 6-isopentenyladenosine (R01122, EC 2.5.1.75). Catalysed by tRNA dimethylallyltransferase: miaA (V6617_07100).
  alpha-D-Glucose <=> D-Fructose (R00878, EC 5.3.1.5). Catalysed by xylose isomerase: xylA (V6617_00155).
  D-Fructose 1-phosphate <=> Glycerone phosphate. D-Fructose 1-phosphate <=> Glycerone phosphate + D-Glyceraldehyde (R02568, EC 4.1.2.13). Catalysed by fructose-bisphosphate aldolase, class I: V6617_04535.
  D-Mannose <=> D-Mannose 6-phosphate. Protein N(pi)-phospho-L-histidine + D-Mannose <=> Protein histidine + D-Mannose 6-phosphate (R02630, EC 2.7.1.191). Catalysed by mannose PTS system EIIA component: V6617_17705.
  CTP <=> CMP. CTP + H2O <=> CMP + Diphosphate (R00515, EC 3.6.1.9). Catalysed by nucleoside triphosphate diphosphatase: mazG.
  CMP <=> Cytidine. CMP + H2O <=> Cytidine + Orthophosphate (R00511, EC 3.1.3.5). Catalysed by 5'/3'-nucleotidase: surE.
  Cytidine <=> Uridine. Cytidine + H2O <=> Uridine + Ammonia (R01878, EC 3.5.4.5). Catalysed by cytidine deaminase: V6617_16420.
  CDP <=> CMP. ATP + CMP <=> ADP + CDP (R00512, EC 2.7.4.25). Catalysed by CMP/dCMP kinase: cmk (V6617_17900).
  dUDP <=> dUMP. ATP + dUMP <=> ADP + dUDP (R02098, EC 2.7.4.9). Catalysed by dTMP kinase: tmk.
  L-Serine <=> 5,10-Methylenetetrahydromethanopterin. L-Serine + 5,6,7,8-Tetrahydromethanopterin <=> 5,10-Methylenetetrahydromethanopterin + Glycine + H2O (R09099, EC 2.1.2.1). Catalysed by glycine hydroxymethyltransferase: glyA.
  Uroporphyrinogen I <=> Coproporphyrinogen I. Uroporphyrinogen I <=> Coproporphyrinogen I + 4 CO2 (R04972, EC 4.1.1.37). Catalysed by uroporphyrinogen decarboxylase: hemE.
  Hydroxyproline <=> L-1-Pyrroline-3-hydroxy-5-carboxylate. Hydroxyproline + NAD+ <=> L-1-Pyrroline-3-hydroxy-5-carboxylate + NADH + H+ (R03291, EC 1.5.1.2). Catalysed by pyrroline-5-carboxylate reductase: proC.
  Hydroxyproline <=> L-1-Pyrroline-3-hydroxy-5-carboxylate. Hydroxyproline + NADP+ <=> L-1-Pyrroline-3-hydroxy-5-carboxylate + NADPH + H+ (R03293, EC 1.5.1.2). Catalysed by pyrroline-5-carboxylate reductase: proC.
  alpha-D-Ribose 1-phosphate <=> D-Ribose 5-phosphate (R01057, EC 5.4.2.2). Catalysed by phosphoglucomutase: V6617_06625.
  UMP <=> UTP. UTP + H2O <=> UMP + Diphosphate (R00662, EC 3.6.1.9). Catalysed by nucleoside triphosphate diphosphatase: mazG.
  UMP <=> Uridine. UMP + H2O <=> Uridine + Orthophosphate (R00963, EC 3.1.3.5). Catalysed by 5'/3'-nucleotidase: surE.
  UMP <=> Uracil. UMP + Diphosphate <=> Uracil + 5-Phospho-alpha-D-ribose 1-diphosphate (R00966, EC 2.4.2.9). Catalysed by uracil phosphoribosyltransferase: upp (V6617_16385).
  myo-Inositol <=> 2,4,6/3,5-Pentahydroxycyclohexanone. myo-Inositol + NAD+ <=> 2,4,6/3,5-Pentahydroxycyclohexanone + NADH + H+ (R01183, EC 1.1.1.18). Catalysed by myo-inositol 2-dehydrogenase / D-chiro-inositol 1-dehydrogenase: iolG (V6617_15145).
  2,4,6/3,5-Pentahydroxycyclohexanone <=> 3D-3,5/4-Trihydroxycyclohexane-1,2-dione. 2,4,6/3,5-Pentahydroxycyclohexanone <=> 3D-3,5/4-Trihydroxycyclohexane-1,2-dione + H2O (R02782, EC 4.2.1.44). Catalysed by inosose dehydratase: iolE (V6617_15165).
  Links Menaquinol and Menaquinone. 2 Menaquinol + Oxygen + n H+ <=> 2 Menaquinone + 2 H2O + n H+ (R09492, EC 7.1.1.5). Catalysed by cytochrome aa3-600 menaquinol oxidase subunit II: coxB (V6617_08205).
  Menaquinone <=> Menaquinol. Menaquinone + H+ + NADH <=> Menaquinol + NAD+ (R02964, EC 1.6.5.2). Catalysed by NAD(P)H dehydrogenase (quinone): wrbA (V6617_15935).
  4-Hydroxybenzoate <=> 3,4-Dihydroxybenzoate. 4-Hydroxybenzoate + Oxygen + NADPH + H+ <=> 3,4-Dihydroxybenzoate + NADP+ + H2O (R01298, EC 1.14.13.2). Catalysed by p-hydroxybenzoate 3-monooxygenase: pobA (V6617_08220).
  2-Polyprenyl-6-methoxyphenol <=> 2-Polyprenyl-6-methoxy-1,4-benzoquinone. 2-Polyprenyl-6-methoxyphenol + Oxygen <=> 2-Polyprenyl-6-methoxy-1,4-benzoquinone + H2O (R08773, EC 1.14.13.-). Catalysed by 2-octaprenyl-6-methoxyphenol hydroxylase: V6617_10325.
  2-Polyprenyl-6-methoxy-1,4-benzoquinone <=> 2-Polyprenyl-3-methyl-6-methoxy-1,4-benzoquinone. 2-Polyprenyl-6-methoxy-1,4-benzoquinone + S-Adenosyl-L-methionine <=> 2-Polyprenyl-3-methyl-6-methoxy-1,4-benzoquinone + S-Adenosyl-L-homocysteine (R08774). Catalysed by demethylmenaquinone methyltransferase / 2-methoxy-6-polyprenyl-1,4-benzoquinol methylase: ubiE.
  Links Ubiquinol and Ubiquinone. 2 Ubiquinol + Oxygen + 4 H+ <=> 2 Ubiquinone + 2 H2O + 4 H+ (R11325, EC 7.1.1.7). Catalysed by cytochrome bd ubiquinol oxidase subunit II: cydB (V6617_03010).
  UDP-N-acetylmuramoyl-L-alanyl-gamma-D-glutamyl-meso-2,6-diaminopimelate <=> UDP-N-acetylmuramoyl-L-alanyl-D-glutamyl-6-carboxy-L-lysyl-D-alanyl-D-alanine. ATP + UDP-N-acetylmuramoyl-L-alanyl-gamma-D-glutamyl-meso-2,6-diaminopimelate + D-Alanyl-D-alanine <=> ADP + Orthophosphate + UDP-N-acetylmuramoyl-L-alanyl-D-glutamyl-6-carboxy-L-lysyl-D-alanyl-D-alanine (R04617, EC 6.3.2.10). Catalysed by UDP-N-acetylmuramoyl-tripeptide--D-alanyl-D-alanine ligase: murF (V6617_06785).
  UDP-N-acetylmuramoyl-L-alanyl-D-glutamyl-6-carboxy-L-lysyl-D-alanyl-D-alanine <=> Undecaprenyl-diphospho-N-acetylmuramoyl-L-alanyl-D-glutamyl-meso-2,6-diaminopimeloyl-D-alanyl-D-alanine. UDP-N-acetylmuramoyl-L-alanyl-D-glutamyl-6-carboxy-L-lysyl-D-alanyl-D-alanine + di-trans,poly-cis-Undecaprenyl phosphate <=> UMP + Undecaprenyl-diphospho-N-acetylmuramoyl-L-alanyl-D-glutamyl-meso-2,6-diaminopimeloyl-D-alanyl-D-alanine (R05630, EC 2.7.8.13). Catalysed by phospho-N-acetylmuramoyl-pentapeptide-transferase: mraY (V6617_06790).
  Undecaprenyl-diphospho-N-acetylmuramoyl-L-alanyl-D-glutamyl-meso-2,6-diaminopimeloyl-D-alanyl-D-alanine <=> Undecaprenyl-diphospho-N-acetylmuramoyl-(N-acetylglucosamine)-L-alanyl-D-glutamyl-meso-2,6-diaminopimeloyl-D-alanyl-D-alanine. Undecaprenyl-diphospho-N-acetylmuramoyl-L-alanyl-D-glutamyl-meso-2,6-diaminopimeloyl-D-alanyl-D-alanine + UDP-N-acetyl-alpha-D-glucosamine <=> Undecaprenyl-diphospho-N-acetylmuramoyl-(N-acetylglucosamine)-L-alanyl-D-glutamyl-meso-2,6-diaminopimeloyl-D-alanyl-D-alanine + UDP (R05032, EC 2.4.1.227). Catalysed by UDP-N-acetylglucosamine--N-acetylmuramyl-(pentapeptide) pyrophosphoryl-undecaprenol N-acetylglucosamine transferase: murG (V6617_06800).
  UDP-glucose <=> D-Glucose 1-phosphate. UDP-glucose + H2O <=> UMP + D-Glucose 1-phosphate (R00287, EC 3.6.1.9). Catalysed by nucleoside triphosphate diphosphatase: mazG.
  Sucrose <=> D-Glucose + D-Fructose. Sucrose + H2O <=> D-Fructose + D-Glucose (R00801, EC 3.2.1.20). Catalysed by alpha-glucosidase: V6617_14330.
  alpha,alpha'-Trehalose 6-phosphate <=> alpha,alpha-Trehalose. alpha,alpha'-Trehalose 6-phosphate + H2O <=> alpha,alpha-Trehalose + Orthophosphate (R02778, EC 3.1.3.12). Catalysed by trehalose 6-phosphate phosphatase: otsB (V6617_05635).
  L-Arabinonate <=> 2-Dehydro-3-deoxy-L-arabinonate. L-Arabinonate <=> 2-Dehydro-3-deoxy-L-arabinonate + H2O (R02522, EC 4.2.1.25). Catalysed by L-arabonate dehydrase: araD (V6617_15390).
  O-Succinyl-L-homoserine <=> L-Homocysteine. O-Succinyl-L-homoserine + Hydrogen sulfide <=> L-Homocysteine + Succinate (R01288, EC 2.5.1.-). Catalysed by O-succinylhomoserine sulfhydrylase: metZ (V6617_14925).
  4-Hydroxybenzoyl-CoA <=> 4-Hydroxybenzoate. 4-Hydroxybenzoyl-CoA + H2O <=> 4-Hydroxybenzoate + CoA (R01301, EC 3.1.2.23). Catalysed by 4-hydroxybenzoyl-CoA thioesterase: V6617_05205.
  Nicotinate D-ribonucleotide <=> Nicotinate. Nicotinate D-ribonucleotide + Diphosphate + ADP + Orthophosphate <=> Nicotinate + 5-Phospho-alpha-D-ribose 1-diphosphate + ATP + H2O + H+ (R01724, EC 6.3.4.21). Catalysed by nicotinate phosphoribosyltransferase: pncB (V6617_07125).
  Nicotinate <=> Nicotinamide. Nicotinamide + H2O <=> Nicotinate + Ammonia (R01268, EC 3.5.1.19). Catalysed by nicotinamidase/pyrazinamidase: pncA (V6617_07120).
  Nicotinate D-ribonucleotide <=> Deamino-NAD+. Deamino-NAD+ + H2O <=> AMP + Nicotinate D-ribonucleotide (R03004, EC 3.6.1.9). Catalysed by nucleoside triphosphate diphosphatase: mazG.
  Nicotinate D-ribonucleotide <=> Nicotinate D-ribonucleoside. Nicotinate D-ribonucleotide + H2O <=> Nicotinate D-ribonucleoside + Orthophosphate (R03346, EC 3.1.3.5). Catalysed by 5'/3'-nucleotidase: surE.
  Nicotinate D-ribonucleoside <=> Nicotinate. Nicotinate D-ribonucleoside + Orthophosphate <=> Nicotinate + alpha-D-Ribose 1-phosphate + H+ (R02295, EC 2.4.2.1). Catalysed by purine-nucleoside phosphorylase: deoD.
  dGDP <=> dGTP. dGTP + Pyruvate <=> dGDP + Phosphoenolpyruvate (R01858, EC 2.7.1.40). Catalysed by pyruvate kinase: pyk.
  dGDP <=> dGMP. ATP + dGMP <=> ADP + dGDP (R02090, EC 2.7.4.8). Catalysed by guanylate kinase: gmk.
  dCDP <=> dCMP. ATP + dCMP <=> ADP + dCDP (R01665, EC 2.7.4.25). Catalysed by CMP/dCMP kinase: cmk.
  L-Alanine <=> Pyruvate. L-Alanine + NAD+ + H2O <=> Pyruvate + Ammonia + NADH + H+ (R00396, EC 1.4.1.1). Catalysed by alanine dehydrogenase: ald (V6617_06645).
  L-Alanine <=> D-Alanine (R00401, EC 5.1.1.1). Catalysed by alanine racemase: alr (V6617_11825).
  Indole <=> L-Tryptophan. L-Serine + Indole <=> L-Tryptophan + H2O (R00674, EC 4.2.1.20). Catalysed by tryptophan synthase alpha chain: trpA.
  Pyridoxal phosphate <=> Pyridoxamine phosphate. Pyridoxamine phosphate + H2O + Oxygen <=> Pyridoxal phosphate + Ammonia + Hydrogen peroxide (R00277, EC 1.4.3.5). Catalysed by pyridoxamine 5'-phosphate oxidase: pdxH.
  Thymine <=> Thymidine. Thymidine + Orthophosphate <=> Thymine + 2-Deoxy-D-ribose 1-phosphate (R01570, EC 2.4.2.4). Catalysed by thymidine phosphorylase: deoA (V6617_16395).
  dTTP <=> dTMP. dTTP + H2O <=> dTMP + Diphosphate (R11323, EC 3.6.1.9). Catalysed by nucleoside triphosphate diphosphatase: mazG.
  Thymidine <=> dTMP. dTMP + H2O <=> Thymidine + Orthophosphate (R01569, EC 3.1.3.5). Catalysed by 5'/3'-nucleotidase: surE.
  Urea <=> HCO3-. Urea + 2 H2O <=> HCO3- + 2 Ammonia (R13420, EC 3.5.1.5). Catalysed by urease subunit alpha: ureC (V6617_17540).
  Starch <=> Dextrin. Starch <=> Dextrin + Maltose (R02112, EC 3.2.1.1). Catalysed by maltose alpha-D-glucosyltransferase / alpha-amylase: V6617_02085.
  Maltodextrin <=> Maltose. Maltodextrin + H2O <=> Maltose (R11262, EC 3.2.1.1). Catalysed by maltose alpha-D-glucosyltransferase / alpha-amylase: V6617_02085.
  Maltose <=> D-Glucose. Maltose + H2O <=> 2 D-Glucose (R00028, EC 3.2.1.20). Catalysed by alpha-glucosidase: V6617_14330.
  Maltose <=> alpha,alpha-Trehalose (R01557, EC 5.4.99.16). Catalysed by maltose alpha-D-glucosyltransferase / alpha-amylase: V6617_02085.
  S-(Hydroxymethyl)glutathione <=> S-Formylglutathione. S-(Hydroxymethyl)glutathione + NAD+ <=> S-Formylglutathione + NADH + H+ (R06983, EC 1.1.1.284). Catalysed by S-(hydroxymethyl)glutathione dehydrogenase / alcohol dehydrogenase: V6617_08015.
  Propanoate <=> Propanoyl-CoA. ATP + Propanoate + CoA <=> AMP + Diphosphate + Propanoyl-CoA (R00925, EC 6.2.1.1). Catalysed by acetyl-CoA synthetase: acs.
  3,4-Dihydroxymandelaldehyde <=> 3,4-Dihydroxyphenylethyleneglycol. 3,4-Dihydroxyphenylethyleneglycol + NAD+ <=> 3,4-Dihydroxymandelaldehyde + NADH + H+ (R04880, EC 1.1.1.1). Catalysed by S-(hydroxymethyl)glutathione dehydrogenase / alcohol dehydrogenase: V6617_08015.
  L-Glutamate 5-semialdehyde <=> L-Glutamate. L-Glutamate 5-semialdehyde + NAD+ + H2O <=> L-Glutamate + NADH + H+ (R00245, EC 1.2.1.88). Catalysed by RHH-type transcriptional regulator, proline utilization regulon repressor / proline dehydrogenase / delta 1-pyrroline-5-carboxylate dehydrogenase: putA.
  sn-Glycerol 3-phosphate <=> Glycerol. ATP + Glycerol <=> ADP + sn-Glycerol 3-phosphate (R00847, EC 2.7.1.30). Catalysed by glycerol kinase: glpK (V6617_14365).
  sn-Glycerol 3-phosphate <=> Glycerone phosphate. sn-Glycerol 3-phosphate + FAD <=> Glycerone phosphate + FADH2 (R00848, EC 1.1.5.3). Catalysed by glycerol-3-phosphate dehydrogenase: glpD (V6617_11875).
  sn-Glycerol 3-phosphate <=> 1-Acyl-sn-glycerol 3-phosphate. Acyl phosphate + sn-Glycerol 3-phosphate <=> 1-Acyl-sn-glycerol 3-phosphate + Orthophosphate (R12241, EC 2.3.1.275). Catalysed by acyl phosphate:glycerol-3-phosphate acyltransferase: plsY (V6617_08820).
  N-Acetyl-D-glucosamine 6-phosphate <=> D-Glucosamine 6-phosphate. N-Acetyl-D-glucosamine 6-phosphate + H2O <=> D-Glucosamine 6-phosphate + Acetate (R02059, EC 3.5.1.25). Catalysed by N-acetylglucosamine-6-phosphate deacetylase: nagA (V6617_16680).
  CDP-diacylglycerol <=> Phosphatidylglycerophosphate. CDP-diacylglycerol + sn-Glycerol 3-phosphate <=> CMP + Phosphatidylglycerophosphate (R01801, EC 2.7.8.5). Catalysed by CDP-diacylglycerol---glycerol-3-phosphate 3-phosphatidyltransferase: pgsA (V6617_05900).
  Cardiolipin <=> Phosphatidylglycerol. 2 Phosphatidylglycerol <=> Cardiolipin + Glycerol (R07390, EC 2.7.8.-). Catalysed by cardiolipin synthase A/B: cls (V6617_10895).
  D-Glucose 6-phosphate <=> D-Fructose 6-phosphate (R00771, EC 5.3.1.9). Catalysed by glucose-6-phosphate isomerase: pgi.
  Glutathione <=> Cys-Gly. Glutathione + H2O <=> Cys-Gly + L-Glutamate (R00494, EC 3.4.19.13). Catalysed by gamma-glutamyltranspeptidase / glutathione hydrolase: V6617_12675.
  Glutathione <=> (5-L-Glutamyl)-L-amino acid. Glutathione + L-Amino acid <=> Cys-Gly + (5-L-Glutamyl)-L-amino acid (R01262, EC 2.3.2.2). Catalysed by gamma-glutamyltranspeptidase / glutathione hydrolase: V6617_12675.
  R-S-Glutathione <=> R-S-Cysteinylglycine. R-S-Glutathione + H2O <=> R-S-Cysteinylglycine + L-Glutamate (R03916, EC 2.3.2.2). Catalysed by gamma-glutamyltranspeptidase / glutathione hydrolase: V6617_12675.
  Glutathione <=> 5-Oxoproline + Cys-Gly. Glutathione <=> Cys-Gly + 5-Oxoproline (R11861, EC 4.3.2.7). Catalysed by glutathione-specific gamma-glutamylcyclotransferase: V6617_03075.
  Peptide <=> L-Proline. Peptide + H2O <=> L-Proline + Peptide (R00135, EC 3.4.11.5). Catalysed by proline iminopeptidase: pip (V6617_05155).
  4-Hydroxy-2-oxoglutarate <=> Glyoxylate. 4-Hydroxy-2-oxoglutarate <=> Pyruvate + Glyoxylate (R00470, EC 4.1.3.42). Catalysed by 2-dehydro-3-deoxyphosphogluconate aldolase / (4S)-4-hydroxy-2-oxoglutarate aldolase: eda.
  ITP <=> IMP. ITP + H2O <=> IMP + Diphosphate (R00720, EC 3.6.1.66). Catalysed by XTP/dITP diphosphohydrolase: rdgB; nucleoside triphosphate diphosphatase: mazG.
  ITP <=> IDP. ATP + IDP <=> ADP + ITP (R00722, EC 2.7.4.6). Catalysed by nucleoside-diphosphate kinase: ndk.
  Ethanol <=> Acetaldehyde. Ethanol + NAD+ <=> Acetaldehyde + NADH + H+ (R00754, EC 1.1.1.1). Catalysed by S-(hydroxymethyl)glutathione dehydrogenase / alcohol dehydrogenase: V6617_08015.
  D-Ribose <=> D-Ribose 5-phosphate. ATP + D-Ribose <=> ADP + D-Ribose 5-phosphate (R01051, EC 2.7.1.15). Catalysed by ribokinase: V6617_17590.
  Acyl-[acyl-carrier protein] <=> trans-2,3-Dehydroacyl-[acyl-carrier protein]. Acyl-[acyl-carrier protein] + NADP+ <=> trans-2,3-Dehydroacyl-[acyl-carrier protein] + NADPH + H+ (R01404, EC 1.3.1.10). Catalysed by enoyl-[acyl-carrier protein] reductase I: fabI.
  D-Xylose <=> D-Xylulose (R01432, EC 5.3.1.5). Catalysed by xylose isomerase: xylA.
  Cob(I)alamin <=> Cobamide coenzyme. ATP + Cob(I)alamin <=> Triphosphate + Cobamide coenzyme (R01492, EC 2.5.1.17). Catalysed by cob(I)alamin adenosyltransferase: cobO.
  Deoxycytidine <=> dCMP. dCMP + H2O <=> Deoxycytidine + Orthophosphate (R01664, EC 3.1.3.5). Catalysed by 5'/3'-nucleotidase: surE.
  Pyridoxal <=> Pyridoxamine. Pyridoxamine + H2O + Oxygen <=> Pyridoxal + Ammonia + Hydrogen peroxide (R01710, EC 1.4.3.5). Catalysed by pyridoxamine 5'-phosphate oxidase: pdxH.
  Pyridoxal <=> Pyridoxine. Pyridoxine + Oxygen <=> Pyridoxal + Hydrogen peroxide (R01711, EC 1.4.3.5). Catalysed by pyridoxamine 5'-phosphate oxidase: pdxH.
  (R)-S-Lactoylglutathione <=> (R)-Lactate. (R)-S-Lactoylglutathione + H2O <=> Glutathione + (R)-Lactate (R01736, EC 3.1.2.6). Catalysed by hydroxyacylglutathione hydrolase: gloB (V6617_03025).
  O-Acetyl-L-homoserine <=> L-Homoserine. Acetyl-CoA + L-Homoserine <=> CoA + O-Acetyl-L-homoserine (R01776, EC 2.3.1.31). Catalysed by homoserine O-succinyltransferase/O-acetyltransferase: metA.
  Nicotinamide-beta-riboside <=> Nicotinamide. Nicotinamide-beta-riboside + Orthophosphate <=> Nicotinamide + alpha-D-Ribose 1-phosphate (R02294, EC 2.4.2.1). Catalysed by purine-nucleoside phosphorylase: deoD.
  Nicotinamide-beta-riboside <=> Nicotinamide D-ribonucleotide. Nicotinamide D-ribonucleotide + H2O <=> Nicotinamide-beta-riboside + Orthophosphate (R02323, EC 3.1.3.5). Catalysed by 5'/3'-nucleotidase: surE.
  Nicotinamide D-ribonucleotide <=> NAD+. NAD+ + H2O <=> AMP + Nicotinamide D-ribonucleotide (R00103, EC 3.6.1.9). Catalysed by nucleoside triphosphate diphosphatase: mazG.
  Deoxycytidine <=> Deoxyuridine. Deoxycytidine + H2O <=> Deoxyuridine + Ammonia (R02485, EC 3.5.4.5). Catalysed by cytidine deaminase: V6617_16420.
  Deoxyuridine <=> dUMP. dUMP + H2O <=> Deoxyuridine + Orthophosphate (R02102, EC 3.1.3.5). Catalysed by 5'/3'-nucleotidase: surE.
  Deoxyuridine <=> Uracil. Deoxyuridine + Orthophosphate <=> Uracil + 2-Deoxy-D-ribose 1-phosphate (R02484, EC 2.4.2.4, 2.4.2.1). Catalysed by thymidine phosphorylase: deoA; purine-nucleoside phosphorylase: deoD.
  (R)-S-Lactoylglutathione <=> Methylglyoxal. (R)-S-Lactoylglutathione <=> Glutathione + Methylglyoxal (R02530, EC 4.4.1.5). Catalysed by lactoylglutathione lyase: V6617_11030.
  beta-D-Fructose 6-phosphate <=> alpha-D-Glucose 6-phosphate. alpha-D-Glucose 6-phosphate <=> beta-D-Fructose 6-phosphate (R02740, EC 5.3.1.9). Catalysed by glucose-6-phosphate isomerase: pgi.
  2-Deoxy-D-ribose 5-phosphate <=> D-Glyceraldehyde 3-phosphate. 2-Deoxy-D-ribose 5-phosphate <=> D-Glyceraldehyde 3-phosphate + Acetaldehyde (R01066, EC 4.1.2.4). Catalysed by deoxyribose-phosphate aldolase: deoC (V6617_16410).
  2-Deoxy-D-ribose 5-phosphate <=> Deoxyribose. 2-Deoxy-D-ribose 5-phosphate + ADP <=> Deoxyribose + ATP (R02750, EC 2.7.1.15). Catalysed by ribokinase: V6617_17590.
  (3R)-3-Hydroxyacyl-[acyl-carrier protein] <=> trans-2,3-Dehydroacyl-[acyl-carrier protein]. (3R)-3-Hydroxyacyl-[acyl-carrier protein] <=> trans-2,3-Dehydroacyl-[acyl-carrier protein] + H2O (R10208, EC 4.2.1.59). Catalysed by 3-hydroxyacyl-[acyl-carrier protein] dehydratase / trans-2-decenoyl-[acyl-carrier protein] isomerase: fabA; 3-hydroxyacyl-[acyl-carrier-protein] dehydratase: fabZ.
  UDP-N-acetylmuramoyl-L-alanyl-gamma-D-glutamyl-L-lysine <=> UDPMurNAc(oyl-L-Ala-D-gamma-Glu-L-Lys-D-Ala-D-Ala). ATP + UDP-N-acetylmuramoyl-L-alanyl-gamma-D-glutamyl-L-lysine + D-Alanyl-D-alanine <=> ADP + Orthophosphate + UDPMurNAc(oyl-L-Ala-D-gamma-Glu-L-Lys-D-Ala-D-Ala) (R04573, EC 6.3.2.10). Catalysed by UDP-N-acetylmuramoyl-tripeptide--D-alanyl-D-alanine ligase: murF.
  UDPMurNAc(oyl-L-Ala-D-gamma-Glu-L-Lys-D-Ala-D-Ala) <=> MurAc(oyl-L-Ala-D-gamma-Glu-L-Lys-D-Ala-D-Ala)-diphospho-undecaprenol. UDPMurNAc(oyl-L-Ala-D-gamma-Glu-L-Lys-D-Ala-D-Ala) + di-trans,poly-cis-Undecaprenyl phosphate <=> UMP + MurAc(oyl-L-Ala-D-gamma-Glu-L-Lys-D-Ala-D-Ala)-diphospho-undecaprenol (R05629, EC 2.7.8.13). Catalysed by phospho-N-acetylmuramoyl-pentapeptide-transferase: mraY.
  MurAc(oyl-L-Ala-D-gamma-Glu-L-Lys-D-Ala-D-Ala)-diphospho-undecaprenol <=> Undecaprenyl-diphospho-N-acetylmuramoyl-(N-acetylglucosamine)-L-alanyl-gamma-D-glutamyl-L-lysyl-D-alanyl-D-alanine. MurAc(oyl-L-Ala-D-gamma-Glu-L-Lys-D-Ala-D-Ala)-diphospho-undecaprenol + UDP-N-acetyl-alpha-D-glucosamine <=> Undecaprenyl-diphospho-N-acetylmuramoyl-(N-acetylglucosamine)-L-alanyl-gamma-D-glutamyl-L-lysyl-D-alanyl-D-alanine + UDP (R05662, EC 2.4.1.227). Catalysed by UDP-N-acetylglucosamine--N-acetylmuramyl-(pentapeptide) pyrophosphoryl-undecaprenol N-acetylglucosamine transferase: murG.
  XTP <=> Xanthosine 5'-phosphate. XTP + H2O <=> Xanthosine 5'-phosphate + Diphosphate (R02720, EC 3.6.1.66). Catalysed by XTP/dITP diphosphohydrolase: rdgB.
  Pantetheine <=> Pantetheine 4'-phosphate. ATP + Pantetheine <=> ADP + Pantetheine 4'-phosphate (R02971, EC 2.7.1.33). Catalysed by type I pantothenate kinase: coaA.
  UDP-N-acetylmuramoyl-L-alanine <=> UDP-N-acetylmuramate. ATP + UDP-N-acetylmuramate + L-Alanine <=> ADP + Orthophosphate + UDP-N-acetylmuramoyl-L-alanine (R03193, EC 6.3.2.8). Catalysed by UDP-N-acetylmuramate--alanine ligase: murC (V6617_06805).
  3-Carboxy-cis,cis-muconate <=> 3,4-Dihydroxybenzoate. 3,4-Dihydroxybenzoate + Oxygen <=> 3-Carboxy-cis,cis-muconate (R01631, EC 1.13.11.3). Catalysed by protocatechuate 3,4-dioxygenase, alpha subunit: pcaG (V6617_08250); protocatechuate 3,4-dioxygenase, beta subunit: pcaH (V6617_08245).
  2-Carboxy-2,5-dihydro-5-oxofuran-2-acetate <=> 2-Oxo-2,3-dihydrofuran-5-acetate. 2-Carboxy-2,5-dihydro-5-oxofuran-2-acetate <=> 2-Oxo-2,3-dihydrofuran-5-acetate + CO2 (R03470, EC 4.1.1.44). Catalysed by 4-carboxymuconolactone decarboxylase: pcaC (V6617_08240).
  2',3'-Cyclic AMP <=> 3'-AMP. 2',3'-Cyclic AMP + H2O <=> 3'-AMP (R03537, EC 3.1.4.16). Catalysed by 2',3'-cyclic-nucleotide 2'-phosphodiesterase / 3'-nucleotidase: V6617_06130.
  3'-AMP <=> Adenosine. 3'-AMP + H2O <=> Adenosine + Orthophosphate (R01562, EC 3.1.3.6). Catalysed by 2',3'-cyclic-nucleotide 2'-phosphodiesterase / 3'-nucleotidase: V6617_06130; 5'/3'-nucleotidase: surE.
  2',3'-Cyclic UMP <=> 3'-UMP. 2',3'-Cyclic UMP + H2O <=> 3'-UMP (R03538, EC 3.1.4.16). Catalysed by 2',3'-cyclic-nucleotide 2'-phosphodiesterase / 3'-nucleotidase: V6617_06130.
  3'-UMP <=> Uridine. 3'-UMP + H2O <=> Uridine + Orthophosphate (R01877, EC 3.1.3.6). Catalysed by 2',3'-cyclic-nucleotide 2'-phosphodiesterase / 3'-nucleotidase: V6617_06130; 5'/3'-nucleotidase: surE.
  Cyanate <=> Carbamate. Cyanate + H+ + HCO3- <=> CO2 + Carbamate (R03546, EC 4.2.1.104). Catalysed by cyanate lyase: cynS (V6617_12640).
  Carbamate <=> Carbamoyl phosphate. ATP + Carbamate <=> ADP + Carbamoyl phosphate (R01395, EC 6.3.5.5). Catalysed by carbamoyl-phosphate synthase large subunit: carB; carbamoyl-phosphate synthase small subunit: carA.
  Phylloquinone <=> Phylloquinol. Phylloquinone + NADH + H+ <=> Phylloquinol + NAD+ (R03816, EC 1.6.5.2). Catalysed by NAD(P)H dehydrogenase (quinone): wrbA.
  Glutaminyl-tRNA <=> L-Glutamyl-tRNA(Gln). Glutaminyl-tRNA + L-Glutamate + Orthophosphate + ADP <=> L-Glutamyl-tRNA(Gln) + L-Glutamine + ATP + H2O (R03905, EC 6.3.5.7). Catalysed by aspartyl-tRNA(Asn)/glutamyl-tRNA(Gln) amidotransferase subunit A: V6617_17025; aspartyl-tRNA(Asn)/glutamyl-tRNA(Gln) amidotransferase subunit B: gatB (V6617_08900); aspartyl-tRNA(Asn)/glutamyl-tRNA(Gln) amidotransferase subunit C: gatC (V6617_08860).
  2',3'-Cyclic CMP <=> 3'-CMP. 2',3'-Cyclic CMP + H2O <=> 3'-CMP (R03929, EC 3.1.4.16). Catalysed by 2',3'-cyclic-nucleotide 2'-phosphodiesterase / 3'-nucleotidase: V6617_06130.
  3'-CMP <=> Cytidine. 3'-CMP + H2O <=> Cytidine + Orthophosphate (R02370, EC 3.1.3.6). Catalysed by 2',3'-cyclic-nucleotide 2'-phosphodiesterase / 3'-nucleotidase: V6617_06130; 5'/3'-nucleotidase: surE.
  2-Hydroxyglutarate <=> 2-Hydroxyglutaryl-CoA. Acetyl-CoA + 2-Hydroxyglutarate <=> Acetate + 2-Hydroxyglutaryl-CoA (R04000, EC 2.8.3.12). Catalysed by glutaconate CoA-transferase, subunit A: V6617_15230; glutaconate CoA-transferase, subunit B: V6617_15235.
  trans-3-Hydroxy-L-proline <=> 1-Pyrroline-2-carboxylate. trans-3-Hydroxy-L-proline <=> 1-Pyrroline-2-carboxylate + H2O (R04374, EC 4.2.1.77). Catalysed by trans-L-3-hydroxyproline dehydratase: V6617_15635.
  Selenohomocysteine <=> L-Selenomethionine. Selenohomocysteine + 5-Methyltetrahydropteroyltri-L-glutamate <=> L-Selenomethionine + Tetrahydropteroyltri-L-glutamate (R09365, EC 2.1.1.13). Catalysed by 5-methyltetrahydrofolate--homocysteine methyltransferase: metH.
  L-Selenomethionine <=> Selenomethionyl-tRNA(Met). ATP + L-Selenomethionine + tRNA(Met) <=> AMP + Diphosphate + Selenomethionyl-tRNA(Met) (R04773, EC 6.1.1.10). Catalysed by methionyl-tRNA synthetase: metG (V6617_09855).
  2',3'-Cyclic GMP <=> Guanosine 3'-phosphate. 2',3'-Cyclic GMP + H2O <=> Guanosine 3'-phosphate (R05135, EC 3.1.4.16). Catalysed by 2',3'-cyclic-nucleotide 2'-phosphodiesterase / 3'-nucleotidase: V6617_06130.
  Guanosine 3'-phosphate <=> Guanosine. Guanosine 3'-phosphate + H2O <=> Guanosine + Orthophosphate (R02148, EC 3.1.3.6). Catalysed by 2',3'-cyclic-nucleotide 2'-phosphodiesterase / 3'-nucleotidase: V6617_06130; 5'/3'-nucleotidase: surE.
  Ethanol <=> Acetaldehyde. Ethanol + 2 Ferricytochrome c <=> 2 Ferrocytochrome c + Acetaldehyde + 2 H+ (R05198, EC 1.1.2.8). Catalysed by alcohol dehydrogenase (cytochrome c): V6617_01885.
  trans-3-Chloroallyl aldehyde <=> trans-3-Chloro-2-propene-1-ol. trans-3-Chloro-2-propene-1-ol + NAD+ <=> trans-3-Chloroallyl aldehyde + NADH + H+ (R05233, EC 1.1.1.1). Catalysed by S-(hydroxymethyl)glutathione dehydrogenase / alcohol dehydrogenase: V6617_08015.
  cis-3-Chloroallyl aldehyde <=> cis-3-Chloro-2-propene-1-ol. cis-3-Chloro-2-propene-1-ol + NAD+ <=> cis-3-Chloroallyl aldehyde + NADH + H+ (R05234, EC 1.1.1.1). Catalysed by S-(hydroxymethyl)glutathione dehydrogenase / alcohol dehydrogenase: V6617_08015.
  Chloroacetaldehyde <=> 2-Chloroethanol. 2-Chloroethanol + 2 Ferricytochrome c <=> Chloroacetaldehyde + 2 Ferrocytochrome c + 2 H+ (R05285, EC 1.1.2.8). Catalysed by alcohol dehydrogenase (cytochrome c): V6617_01885.
  Cobalt-precorrin 3 <=> Cobalt-precorrin 4. Cobalt-precorrin 3 + S-Adenosyl-L-methionine <=> Cobalt-precorrin 4 + S-Adenosyl-L-homocysteine (R05809, EC 2.1.1.131). Catalysed by precorrin-3B C17-methyltransferase / cobalt-factor III methyltransferase: cobJ.
  L-Allothreonine <=> Glycine. L-Allothreonine <=> Glycine + Acetaldehyde (R06171, EC 4.1.2.48). Catalysed by threonine aldolase: ltaE.
  1D-chiro-Inositol <=> 1-Keto-D-chiro-inositol. 1D-chiro-Inositol + NAD+ <=> 1-Keto-D-chiro-inositol + NADH + H+ (R09951, EC 1.1.1.369). Catalysed by myo-inositol 2-dehydrogenase / D-chiro-inositol 1-dehydrogenase: iolG.
  L-Allothreonine <=> L-2-Amino-3-oxobutanoic acid. L-Allothreonine + NADP+ <=> L-2-Amino-3-oxobutanoic acid + NADPH + H+ (R10851, EC 1.1.1.381). Catalysed by 3-hydroxy acid dehydrogenase / malonic semialdehyde reductase: V6617_14545.
  gamma-L-Glutamyl-L-2-aminobutyrate <=> Ophthalmate. ATP + gamma-L-Glutamyl-L-2-aminobutyrate + Glycine <=> ADP + Orthophosphate + Ophthalmate (R10994, EC 6.3.2.3). Catalysed by glutathione synthase: gshB.
  Acyl-[acyl-carrier protein] <=> Acyl phosphate. Acyl-[acyl-carrier protein] + Orthophosphate <=> Acyl phosphate + Acyl-carrier protein (R12240, EC 2.3.1.274). Catalysed by phosphate acyltransferase: plsX (V6617_11250).
  UDP-N-acetylmuramoyl-L-alanine <=> UDP-N-acetyl-alpha-D-muramoyl-L-alanyl-L-glutamate. ATP + UDP-N-acetylmuramoyl-L-alanine + L-Glutamate <=> ADP + Orthophosphate + UDP-N-acetyl-alpha-D-muramoyl-L-alanyl-L-glutamate (R12272, EC 6.3.2.53). Catalysed by UDP-N-acetylmuramoyl-L-alanine---L-glutamate ligase: murD (V6617_05690).
  UDP-N-acetyl-alpha-D-muramoyl-L-alanyl-L-glutamate <=> UDP-N-acetylmuramoyl-L-alanyl-D-glutamate. ATP + UDP-N-acetyl-alpha-D-muramoyl-L-alanyl-L-glutamate + H2O <=> AMP + Diphosphate + UDP-N-acetylmuramoyl-L-alanyl-D-glutamate (R12271, EC 5.1.1.23). Catalysed by UDP-N-acetyl-alpha-D-muramoyl-L-alanyl-L-glutamate epimerase: V6617_05695.
  Acyl-[acyl-carrier protein] + Malonyl-[acyl-carrier protein] <=> 3-Oxoacyl-[acyl-carrier protein] + CO2 + Acyl-carrier protein (R02768, EC 2.3.1.179, 2.3.1.41). Catalysed by 3-oxoacyl-[acyl-carrier-protein] synthase I: fabB; 3-oxoacyl-[acyl-carrier-protein] synthase II: fabF.

Other genes on the map:
  petA (V6617_05745): ubiquinol-cytochrome c reductase iron-sulfur subunit [K00411; EC 7.1.1.8]
  V6617_13900: ATP F0F1 synthase subunit B [K02109]
  V6617_13890: F0F1 ATP synthase subunit C [K02110]
  atpA (V6617_01170): F-type H+/Na+-transporting ATPase subunit alpha [K02111; EC 7.1.2.2, 7.2.2.1]
  atpD (V6617_01180): F-type H+/Na+-transporting ATPase subunit beta [K02112; EC 7.1.2.2, 7.2.2.1]
  ctaD (V6617_14005): cytochrome c oxidase subunit I [K02274; EC 7.1.1.9]
  coxB (V6617_08125): cytochrome c oxidase subunit II [K02275; EC 7.1.1.9]
  coxB (V6617_14010): cytochrome c oxidase subunit II [K02275; EC 7.1.1.9]
  coxB (V6617_18175): cytochrome c oxidase subunit II [K02275; EC 7.1.1.9]
  V6617_00040: transglycosylase domain-containing protein [K05366; EC 2.4.99.28, 3.4.16.4]
  ctaD (V6617_08115): cytochrome c oxidase subunit I+III [K15408; EC 7.1.1.9]
  ctaD (V6617_08200): cytochrome c oxidase subunit I+III [K15408; EC 7.1.1.9]
  ctaD (V6617_18180): cytochrome c oxidase subunit I+III [K15408; EC 7.1.1.9]

This pathway is Metabolic pathways - Pelagibacterium nitratireducens.
KEGG pathway pnf01100

Modules complete in this genome:
  Valine/isoleucine biosynthesis, pyruvate => valine / 2-oxobutanoate => isoleucine (M00019)
  Cysteine biosynthesis, serine => cysteine (M00021)
  Shikimate pathway, phosphoenolpyruvate + erythrose-4P => chorismate (M00022)
  Tryptophan biosynthesis, chorismate => tryptophan (M00023)
  Histidine biosynthesis, PRPP => histidine (M00026)
  Ornithine biosynthesis, glutamate => ornithine (M00028)
  De novo purine biosynthesis, PRPP + glutamine => IMP (M00048)
  Adenine ribonucleotide biosynthesis, IMP => ADP,ATP (M00049)
  Guanine ribonucleotide biosynthesis, IMP => GDP,GTP (M00050)
  Polyamine biosynthesis, arginine => ornithine => putrescine (M00134)
  Ectoine biosynthesis, aspartate => ectoine (M00033)
  Histidine degradation, histidine => N-formiminoglutamate => glutamate (M00045)
  NADH:quinone oxidoreductase, prokaryotes (M00144)
  Succinate dehydrogenase, prokaryotes (M00149)
  Citrate cycle, first carbon oxidation, oxaloacetate => 2-oxoglutarate (M00010)
  Citrate cycle, second carbon oxidation, 2-oxoglutarate => oxaloacetate (M00011)
  Glyoxylate cycle (M00012)
  Glycolysis, core module involving three-carbon compounds (M00002)
  Gluconeogenesis, oxaloacetate => fructose-6P (M00003)
  Pentose phosphate pathway (Pentose phosphate cycle) (M00004)
  Pentose phosphate pathway, oxidative phase, glucose-6P => ribulose-5P (M00006)
  Pentose phosphate pathway, non-oxidative phase, fructose-6P => ribose-5P (M00007)
  Entner-Doudoroff pathway, glucose-6P => glyceraldehyde-3P + pyruvate (M00008)
  Proline biosynthesis, glutamate => proline (M00015)
  Lysine biosynthesis, succinyl-DAP pathway, aspartate => lysine (M00016)
  Coenzyme A biosynthesis, pantothenate => CoA (M00120)
  Cytochrome bc1 complex respiratory unit (M00151)
  Cytochrome c oxidase, prokaryotes (M00155)
  Galactonate degradation, De Ley-Doudoroff pathway, galactonate => glycerate-3P (M00552)
  Betaine biosynthesis, choline => betaine (M00555)
  Isoleucine biosynthesis, threonine => 2-oxobutanoate => isoleucine (M00570)
  F-type ATPase, prokaryotes and chloroplasts (M00157)
  Leucine biosynthesis, 2-oxoisovalerate => 2-oxoisocaproate (M00432)
  Fatty acid biosynthesis, elongation (M00083)
  Glycogen biosynthesis, glucose-1P => glycogen/starch (M00854)
  Lipoic acid biosynthesis, plants and bacteria, octanoyl-ACP => dihydrolipoyl-E2/H (M00881)
  Proline degradation, proline => glutamate (M00970)
  UDP-GlcNAc biosynthesis, prokaryotes, Fru-6P => UDP-GlcNAc (M00909)
  UDP-MurNAc biosynthesis, Fru-6P => UDP-MurNAc (M00995)
  UDP-GlcA/GalA biosynthesis, UDP-Glc => UDP-GlcA => UDP-GalA (M00999)
